iGC535_FructoseHigh (cristalzucsd/Nitrosomonaseuropaea): Lipopolysaccharide Biosynthesis / Recycling
Organism: an organism or community that the file does not name
4 reactions and 2 genes.
The model file names no subsystems; reactions are grouped by the subsystem or pathway that their identifiers have in BiGG, VMH, KEGG or MetaCyc, so a group may be only a fragment of its pathway.

1. 3-hydroxybenzoyl-CoA thioesterase (3HBZCT)
   3-hydroxybenzoyl-CoA + H2O => 3-Hydroxybenzoate + CoA  (cytosol)
   Genes: ALW85_RS04355

2. Core oligosaccharide lipid A transport via ABC system (periplasm) (COLIPAabcpp)
   ATP [cytosol] + Core oligosaccharide lipid A [cytosol] + H2O [cytosol] => ADP [cytosol] + Core oligosaccharide lipid A [periplasm] + H+ [cytosol] + Phosphate [cytosol]
   Genes: ALW85_RS12795

3. Lipid (cold) A transport via ABC system (periplasm) (LIPACabcpp)
   ATP [cytosol] + H2O [cytosol] + Cold adapted KDO(2)-lipid (A) [cytosol] => ADP [cytosol] + H+ [cytosol] + Cold adapted KDO(2)-lipid (A) [periplasm] + Phosphate [cytosol]
   Genes: ALW85_RS12795

4. Lipid A transport via ABC system (periplasm) (LIPAabcpp)
   ATP [cytosol] + H2O [cytosol] + KDO(2)-lipid (A) [cytosol] => ADP [cytosol] + H+ [cytosol] + KDO(2)-lipid (A) [periplasm] + Phosphate [cytosol]
   Genes: ALW85_RS12795

Genes: ALW85_RS04355, ALW85_RS12795